One subsystem of bsubtilis (hollowjellyfish0405/GEM-Analysis-gapseq-AlphaGEM-Zebrafish), a genome-scale metabolic model of an organism or community that the file does not name: 16 reactions and 10 genes.

1. Propanoate:CoA ligase (AMP-forming), EC 6.2.1.17
   ATP + CoA + Propionate => PPi + H+ + AMP + Propionyl-CoA  (cytosol)
   Genes: sp_P39062_P39062
   KEGG R00925; MetaNetX MNXR106753

2. Butanoyl-CoA:oxygen 2-oxidoreductase, EC 1.3.8.1
   Crotonyl-CoA + FADH2 => H+ + FAD + Butyryl-CoA  (cytosol)
   Genes: sp_O32176_O32176 or sp_O34421_O34421 or sp_P45857_P45857 or sp_P45867_P45867
   KEGG R01175; MetaNetX MNXR95302

3. ATP:propanoate adenylyltransferase, EC 6.2.1.17
   ATP + Propionate => PPi + Propionyladenylate  (cytosol)
   Genes: sp_P39062_P39062
   KEGG R01354; MetaNetX MNXR106947

4. Propionyladenylate:CoA propionyltransferase, EC 6.2.1.17
   CoA + Propionyladenylate => H+ + AMP + Propionyl-CoA  (cytosol)
   Genes: sp_P39062_P39062
   KEGG R00926; MetaNetX MNXR106754

5. 2-Methylpropanoyl-CoA:oxygen 2,3-oxidoreductase, EC 1.3.8.1
   O2 + 2 Isobutyryl-CoA => 2 H2O + 2 Methacrylyl-CoA  (cytosol)
   Genes: sp_O32176_O32176 or sp_O34421_O34421 or sp_P45857_P45857 or sp_P45867_P45867

6. 3-Hydroxypropionyl-CoA hydro-lyase, EC 4.2.1.17
   3-Hydroxypropanoyl-CoA <=> H2O + Acrylyl-CoA  (cytosol)
   Genes: sp_P94549_P94549 or sp_O34893_O34893
   KEGG R03045; MetaNetX MNXR100691

7. rxn02260, EC 3.1.2.4
   H2O + 3-Hydroxypropanoyl-CoA => 2 H+ + CoA + Hydracrylic acid  (cytosol)
   Genes: sp_O07015_O07015 or sp_P94549_P94549
   KEGG R03157; MetaNetX MNXR107991

8. 3-hydroxypropanoate:NAD+ oxidoreductase, EC 1.1.1.59
   NAD + Hydracrylic acid <=> H+ + NADH + 3-Oxopropanoate  (cytosol)
   KEGG R01608; MetaNetX MNXR94902

9. L-Alanine:3-oxopropanoate aminotransferase, EC 2.6.1.18
   L-Alanine + 3-Oxopropanoate <=> Pyruvate + beta-Alanine  (cytosol)
   Genes: sp_P33189_P33189 or sp_P53555_P53555
   KEGG R00907; MetaNetX MNXR95865

10. L-Alanine:3-oxopropanoate aminotransferase, EC 2.6.1.18
   L-Alanine + 3-Oxo-2-methylpropanoate <=> Pyruvate + L-3-Amino-isobutyrate  (cytosol)
   Genes: sp_P33189_P33189 or sp_P53555_P53555

11. rxn02261, EC 3.1.2.4
   H2O + 3-Hydroxypropanoyl-CoA => 2 H+ + CoA + Hydracrylic acid  (cytosol)
   Genes: sp_O07015_O07015 or sp_P94549_P94549
   KEGG R03158; MetaNetX MNXR94900

12. (S)-2-methylbutanoyl-CoA:oxygen 2,3-oxidoreductase, EC 1.3.8.1
   O2 + 2 2-Methylbutyryl-CoA => 2 H2O + 2 Tiglyl-CoA  (cytosol)
   Genes: sp_O32176_O32176 or sp_O34421_O34421 or sp_P45857_P45857 or sp_P45867_P45867

13. 3-Hydroxy-2-methylpropanoyl-CoA hydrolase, EC 3.1.2.4
   H2O + 3-Hydroxyisobutyryl-CoA => 2 H+ + CoA + 3-Hydroxyisobutyrate  (cytosol)
   Genes: sp_O07015_O07015 or sp_P94549_P94549
   KEGG R03352; MetaNetX MNXR108112

14. Hexanoyl-CoA:(acceptor) 2,3-oxidoreductase, EC 1.3.8.1
   H+ + FAD + Hexanoyl-CoA <=> FADH2 + (2E)-Hexenoyl-CoA  (cytosol)
   Genes: sp_O34421_O34421 or sp_P45857_P45857 or sp_P45867_P45867
   KEGG R04751; MetaNetX MNXR109093

15. (S)-3-Hydroxyisobutyryl-CoA hydrolase, EC 3.1.2.4
   H2O + (S)-3-Hydroxyisobutyryl-CoA => H+ + CoA + 3-Hydroxyisobutyrate  (cytosol)
   Genes: sp_O07015_O07015 or sp_P94549_P94549

16. 3-Hydroxy-2-methylpropanoyl-CoA hydrolase, EC 3.1.2.4
   H2O + 3-Hydroxyisobutyryl-CoA => 2 H+ + CoA + (2R)-3-hydroxy-2-methylpropanoate  (cytosol)
   Genes: sp_O07015_O07015 or sp_P94549_P94549

Genes: sp_P33189_P33189, sp_P53555_P53555, sp_P39062_P39062, sp_O32176_O32176, sp_O34421_O34421, sp_P45857_P45857, sp_P45867_P45867, sp_P94549_P94549, sp_O34893_O34893, sp_O07015_O07015

Subsystem: beta-alanine biosynthesis II